A KEGG organism pathway
Organism: Musa acuminata (dessert banana) (Eukaryotes > Plants > Monocots > Banana family) (part 4 of 5)
Genes are placed on KEGG's reference pathway by orthology. The organism may not use every step.

Further reactions
N6-(Delta2-Isopentenyl)-adenine <=> Adenine. N6-(Delta2-Isopentenyl)-adenine + H2O + Acceptor <=> Adenine + 3-Methyl-2-butenal + Reduced acceptor (R05708, EC 1.5.99.12). Catalysed by cytokinin dehydrogenase: 103969437, 103976226, 103977019, 103977698, 103979527, 103981992, 103982995, 103984521, 103985766, 103985902, 103986508, 103990640, 103990857, 103991146, 103991212, 103991774, 103993903, 103995281, 103998247.
Dimethylallyl diphosphate <=> Isopentenyladenosine-5'-triphosphate. Dimethylallyl diphosphate + ATP <=> Isopentenyladenosine-5'-triphosphate + Diphosphate (R08051, EC 2.5.1.112). Catalysed by adenylate dimethylallyltransferase (cytokinin synthase): 103972864, 103974113, 103978079, 103980077, 103981583, 103981710, 103984400, 103989539, 103994851, 103998939.
Isopentenyladenosine-5'-triphosphate <=> trans-Zeatin riboside triphosphate. Isopentenyladenosine-5'-triphosphate + [Reduced NADPH---hemoprotein reductase] + Oxygen <=> trans-Zeatin riboside triphosphate + [Oxidized NADPH---hemoprotein reductase] + H2O (R08053). Catalysed by cytokinin trans-hydroxylase: 103977576, 103992189.
Dimethylallyl diphosphate <=> 1-Hydroxy-2-methyl-2-butenyl 4-diphosphate. Dimethylallyl diphosphate + 2 Oxidized ferredoxin + H2O <=> 1-Hydroxy-2-methyl-2-butenyl 4-diphosphate + 2 Reduced ferredoxin + 2 H+ (R08210, EC 1.17.7.4). Catalysed by 4-hydroxy-3-methylbut-2-en-1-yl diphosphate reductase: 103978799, 103993826.
Menaquinone <=> Menaquinol. Menaquinone + H+ + NADH <=> Menaquinol + NAD+ (R02964, EC 1.6.5.2). Catalysed by NAD(P)H dehydrogenase (quinone): 103975996, 103980867, 103986097, 103986332, 103988181, 103991035, 103993851, 104000257.
Phylloquinol <=> Phylloquinone. Phylloquinone + NADH + H+ <=> Phylloquinol + NAD+ (R03816, EC 1.6.5.2). Catalysed by NAD(P)H dehydrogenase (quinone): 103975996, 103980867, 103986097, 103986332, 103988181, 103991035, 103993851, 104000257.
L-Glutamate <=> 2-Oxoglutarate. 2 L-Glutamate + NAD+ <=> L-Glutamine + 2-Oxoglutarate + NADH + H+ (R00093, EC 1.4.1.14). Catalysed by glutamate synthase (NADH): 103980032, 103992734, 103996064.
2-Oxoglutarate <=> Succinyl-CoA. 2-Oxoglutarate + CoA + NAD+ <=> Succinyl-CoA + CO2 + NADH + H+ (R08549, EC 1.2.1.105). Catalysed by 2-oxoglutarate dehydrogenase E1 component: 103969312, 103986147, 103994059, 135625357; dihydrolipoyl dehydrogenase: 103969606, 103971435, 103978010, 103995590, 135598635, 135607318, 135626359; 2-oxoglutarate dehydrogenase E2 component (dihydrolipoamide succinyltransferase): 103974523, 103979443, 103996643, 135583176.
L-Glutamate <=> L-Glutamyl 5-phosphate. ATP + L-Glutamate <=> ADP + L-Glutamyl 5-phosphate (R00239, EC 2.7.2.11). Catalysed by delta-1-pyrroline-5-carboxylate synthetase: 103994027, 103999638.
L-Glutamate <=> N-Acetyl-L-glutamate. Acetyl-CoA + L-Glutamate <=> CoA + N-Acetyl-L-glutamate (R00259, EC 2.3.1.1). Catalysed by glutamate N-acetyltransferase / amino-acid N-acetyltransferase: 104000917; amino-acid N-acetyltransferase: 103974020, 103990218.
N-Acetyl-L-glutamate <=> N-Acetyl-L-glutamate 5-phosphate. ATP + N-Acetyl-L-glutamate <=> ADP + N-Acetyl-L-glutamate 5-phosphate (R02649, EC 2.7.2.8). Catalysed by acetylglutamate kinase: 103971621, 135626489.
Uroporphyrinogen I <=> Coproporphyrinogen I. Uroporphyrinogen I <=> Coproporphyrinogen I + 4 CO2 (R04972, EC 4.1.1.37). Catalysed by uroporphyrinogen decarboxylase: 103971242, 103974450, 103988719.
Coproporphyrinogen III <=> Coproporphyrin III. Coproporphyrinogen III + 3 Oxygen <=> Coproporphyrin III + 3 Hydrogen peroxide (R04178, EC 1.3.3.15). Catalysed by protoporphyrinogen/coproporphyrinogen III oxidase: 103968434, 103971589.
Protoporphyrin <=> Magnesium protoporphyrin. ATP + Protoporphyrin + Magnesium cation + H2O <=> ADP + Orthophosphate + Magnesium protoporphyrin + 2 H+ (R03877, EC 6.6.1.1). Catalysed by magnesium chelatase subunit H: 103976149, 135605517; magnesium chelatase subunit D: 103994816, 135619300; magnesium chelatase subunit I: 103971235, 103988765.
Magnesium protoporphyrin <=> Magnesium protoporphyrin monomethyl ester. S-Adenosyl-L-methionine + Magnesium protoporphyrin <=> S-Adenosyl-L-homocysteine + Magnesium protoporphyrin monomethyl ester (R04237, EC 2.1.1.11). Catalysed by magnesium-protoporphyrin O-methyltransferase: 103998856.
Magnesium protoporphyrin monomethyl ester <=> 13(1)-Hydroxy-magnesium-protoporphyrin IX 13-monomethyl ester. Magnesium protoporphyrin monomethyl ester + NADPH + H+ + Oxygen <=> 13(1)-Hydroxy-magnesium-protoporphyrin IX 13-monomethyl ester + NADP+ + H2O (R06265, EC 1.14.13.81). Catalysed by magnesium-protoporphyrin IX monomethyl ester (oxidative) cyclase: 103978869, 103999618.
13(1)-Hydroxy-magnesium-protoporphyrin IX 13-monomethyl ester <=> 13(1)-Oxo-magnesium-protoporphyrin IX 13-monomethyl ester. 13(1)-Hydroxy-magnesium-protoporphyrin IX 13-monomethyl ester + NADPH + H+ + Oxygen <=> 13(1)-Oxo-magnesium-protoporphyrin IX 13-monomethyl ester + NADP+ + 2 H2O (R06266, EC 1.14.13.81). Catalysed by magnesium-protoporphyrin IX monomethyl ester (oxidative) cyclase: 103978869, 103999618.
13(1)-Oxo-magnesium-protoporphyrin IX 13-monomethyl ester <=> Divinylprotochlorophyllide. 13(1)-Oxo-magnesium-protoporphyrin IX 13-monomethyl ester + NADPH + H+ + Oxygen <=> Divinylprotochlorophyllide + NADP+ + 2 H2O (R06267, EC 1.14.13.81). Catalysed by magnesium-protoporphyrin IX monomethyl ester (oxidative) cyclase: 103978869, 103999618.
Heme <=> Heme O. Heme + H2O + trans,trans-Farnesyl diphosphate <=> Heme O + Diphosphate (R07411, EC 2.5.1.141). Catalysed by heme o synthase: 103971737, 135626590.
Heme O <=> Heme A. Heme O + H2O + 2 Acceptor <=> Heme A + 2 Reduced acceptor (R07412, EC 1.17.99.9). Catalysed by heme a synthase: 103976959, 135606903.
Heme <=> Biliverdin. Heme + 6 Reduced ferredoxin + 3 Oxygen + 6 H+ <=> Biliverdin + Fe2+ + CO + 6 Oxidized ferredoxin + 3 H2O (R11579, EC 1.14.15.20). Catalysed by heme oxygenase (biliverdin-producing, ferredoxin): 103969343, 103987012, 103999291.
3-Phospho-D-glycerate <=> 3-Phospho-D-glyceroyl phosphate. ATP + 3-Phospho-D-glycerate <=> ADP + 3-Phospho-D-glyceroyl phosphate (R01512, EC 2.7.2.3). Catalysed by phosphoglycerate kinase: 103971784, 103982121, 103983706, 103986552, 103995606, 103998066.
3-Phospho-D-glycerate <=> 3-Phosphonooxypyruvate. 3-Phospho-D-glycerate + NAD+ <=> 3-Phosphonooxypyruvate + NADH + H+ (R01513, EC 1.1.1.95). Catalysed by D-3-phosphoglycerate dehydrogenase / 2-oxoglutarate reductase: 103980124, 103980562, 103981666, 103998714, 104000149.
L-Serine <=> Pyruvate. L-Serine <=> Pyruvate + Ammonia (R00220, EC 4.3.1.19). Catalysed by threonine dehydratase: 103985092, 103993962, 103998932.
L-Serine <=> O-Phospho-L-serine. O-Phospho-L-serine + H2O <=> L-Serine + Orthophosphate (R00582, EC 3.1.3.3). Catalysed by phosphoserine phosphatase: 103973330, 103996052.
O-Phospho-L-serine <=> 3-Phosphonooxypyruvate. O-Phospho-L-serine + 2-Oxoglutarate <=> 3-Phosphonooxypyruvate + L-Glutamate (R04173, EC 2.6.1.52). Catalysed by phosphoserine aminotransferase: 103980865, 103981462.
L-Cystathionine <=> L-Homocysteine. L-Cystathionine + H2O <=> L-Homocysteine + Ammonia + Pyruvate (R01286, EC 4.4.1.13). Catalysed by cysteine-S-conjugate beta-lyase: 103992615, 135617813.
2-(2'-Methylthio)ethylmalic acid <=> 3-(2'-Methylthio)ethylmalic acid (R08620, EC 4.2.1.170). Catalysed by 3-isopropylmalate/(R)-2-methylmalate dehydratase large subunit: 103976571, 135606213.
2-Oxo-5-methylthiopentanoic acid <=> Homomethionine. 2-Oxo-5-methylthiopentanoic acid + L-Amino acid <=> Homomethionine + 2-Oxo acid (R08622, EC 2.6.1.-). Catalysed by branched-chain amino acid aminotransferase: 103978344, 103978345, 103993814, 103996185.
L-Homocysteine <=> L-Methionine. 5-Methyltetrahydropteroyltri-L-glutamate + L-Homocysteine <=> Tetrahydropteroyltri-L-glutamate + L-Methionine (R04405, EC 2.1.1.14). Catalysed by 5-methyltetrahydropteroyltriglutamate--homocysteine methyltransferase: 103982971, 103983080, 103983510, 103990917.
L-Homocysteine <=> L-Methionine. S-Methyl-L-methionine + L-Homocysteine <=> 2 L-Methionine (R11063, EC 2.1.1.10). Catalysed by homocysteine S-methyltransferase: 103989439, 103990767, 103993858, 103995107.
2-Phospho-D-glycerate <=> Phosphoenolpyruvate. 2-Phospho-D-glycerate <=> Phosphoenolpyruvate + H2O (R00658, EC 4.2.1.11). Catalysed by enolase 1/2/3: 103972142, 103978811, 103984001, 103985804, 103987865, 103997940.
2-Phospho-D-glycerate <=> 3-Phospho-D-glycerate (R01518, EC 5.4.2.11, 5.4.2.12). Catalysed by 2,3-bisphosphoglycerate-dependent phosphoglycerate mutase: 103976941, 103983912, 103997823; 2,3-bisphosphoglycerate-independent phosphoglycerate mutase: 103969519, 103981096, 103992497; 2,3-bisphosphoglycerate-dependent phosphoglycerate mutase: 103991536.
Ammonia <=> L-Glutamine. L-Glutamine + H2O <=> L-Glutamate + Ammonia (R00256, EC 6.3.5.5). Catalysed by carbamoyl-phosphate synthase large subunit: 103978783, 135580829; carbamoyl-phosphate synthase small subunit: 103988507, 135615097.
L-Proline <=> (S)-1-Pyrroline-5-carboxylate. L-Proline + NAD+ <=> (S)-1-Pyrroline-5-carboxylate + NADH + H+ (R01248, EC 1.5.1.2). Catalysed by pyrroline-5-carboxylate reductase: 103971941.
L-Proline <=> (S)-1-Pyrroline-5-carboxylate. L-Proline + NADP+ <=> (S)-1-Pyrroline-5-carboxylate + NADPH + H+ (R01251, EC 1.5.1.2). Catalysed by pyrroline-5-carboxylate reductase: 103971941.
L-Proline <=> (S)-1-Pyrroline-5-carboxylate. L-Proline + Quinone <=> (S)-1-Pyrroline-5-carboxylate + Hydroquinone (R01253, EC 1.5.5.2). Catalysed by proline dehydrogenase: 103972029, 103972606, 103985656.
ATP + Glycerol <=> ADP + sn-Glycerol 3-phosphate (R00847, EC 2.7.1.30). Catalysed by glycerol kinase: 103990068, 135615908.
Links sn-Glycerol 3-phosphate and Glycerol. sn-Glycerol 3-phosphate + H2O <=> Glycerol + Orthophosphate (R00841, EC 3.1.3.21). Catalysed by (DL)-glycerol-3-phosphatase: 103998719, 135623514.
ADP <=> ATP. ATP + H2O <=> ADP + Orthophosphate (R00086, EC 3.6.1.15, 3.6.1.5). Catalysed by apyrase: 103982847, 103992480, 103997392; nucleoside-triphosphatase: 103975805, 135605702; apyrase: 103973994, 103984193, 103989659, 103996977.
Links 1-Acylglycerol and Glycerol. 1-Acylglycerol + H2O <=> Glycerol + Fatty acid (R01351, EC 3.1.1.23). Catalysed by acylglycerol lipase: 103968537, 103969318, 103969980, 103980150, 103987545, 103990143, 103990144, 103998596, 103998864, 103999902.
Links D-Glyceraldehyde and D-Glycerate. D-Glyceraldehyde + NAD+ + H2O <=> D-Glycerate + NADH + H+ (R01752, EC 1.2.1.3). Catalysed by aldehyde dehydrogenase (NAD+): 103971266, 103977465, 103983997, 103988073, 103993232, 103995877, 104000278; aldehyde dehydrogenase family 7 member A1: 103995197, 135619775.
Links Triacylglycerol and 1,2-Diacyl-sn-glycerol. Triacylglycerol + H2O <=> 1,2-Diacyl-sn-glycerol + Fatty acid (R02250, EC 3.1.1.3). Catalysed by TAG lipase / steryl ester hydrolase / phospholipase A2 / LPA acyltransferase: 103978287.
1,2-Diacyl-sn-glycerol <=> Phosphatidate. Phosphatidate + H2O <=> 1,2-Diacyl-sn-glycerol + Orthophosphate (R02239, EC 3.1.3.4). Catalysed by phosphatidate phosphatase LPIN: 103968677, 103987430, 103991320; diacylglycerol diphosphate phosphatase / phosphatidate phosphatase: 103969281, 103969914, 103976667, 103977204, 103984677, 103986655, 103986751.
Phosphatidylserine <=> Phosphatidylethanolamine. Phosphatidylserine <=> Phosphatidylethanolamine + CO2 (R02055, EC 4.1.1.65). Catalysed by phosphatidylserine decarboxylase: 103982810, 104000763.
Phosphatidylethanolamine <=> Phosphatidate. Phosphatidylethanolamine + H2O <=> Ethanolamine + Phosphatidate (R02051, EC 3.1.4.4). Catalysed by phospholipase D1/2: 103969338, 103969880, 103970123, 103973351, 103979582, 103982777, 103985666, 103985942, 103990011, 103991304, 103992637, 103993201, 103998083, 103998536, 104000973; phospholipase D3/4: 103972360, 135605419.
Phosphatidate <=> CDP-diacylglycerol. CTP + Phosphatidate <=> Diphosphate + CDP-diacylglycerol (R01799, EC 2.7.7.41). Catalysed by phosphatidate cytidylyltransferase: 103983786, 103998534, 103998925, 104000355.
Phosphatidylcholine <=> Phosphatidate. Phosphatidylcholine + H2O <=> Phosphatidate + Choline (R01310, EC 3.1.4.4). Catalysed by phospholipase D1/2: 103969338, 103969880, 103970123, 103973351, 103979582, 103982777, 103985666, 103985942, 103990011, 103991304, 103992637, 103993201, 103998083, 103998536, 104000973; phospholipase D3/4: 103972360, 135605419.
Phosphatidate <=> 1-Acyl-sn-glycerol 3-phosphate. Phosphatidate + CoA <=> 1-Acyl-sn-glycerol 3-phosphate + Acyl-CoA (R02241, EC 2.3.1.51). Catalysed by 1-acyl-sn-glycerol-3-phosphate acyltransferase: 103978987, 103984438; lysocardiolipin and lysophospholipid acyltransferase: 103970529, 103978439; lysophospholipid acyltransferase: 103977987; lysophosphatidic acid acyltransferase / lysophosphatidylinositol acyltransferase: 103974213, 103980811, 103995779; TAG lipase / steryl ester hydrolase / phospholipase A2 / LPA acyltransferase: 103978287.
Phosphatidylcholine <=> 1,2-Diacyl-sn-glycerol. Phosphatidylcholine + H2O <=> 1,2-Diacyl-sn-glycerol + Choline phosphate (R01312, EC 3.1.4.3). Catalysed by phospholipase C: 103971098, 103975225, 103993414, 103994584, 103995036, 103999601, 104000685.
1,2-Diacyl-sn-glycerol <=> Phosphatidate. ATP + 1,2-Diacyl-sn-glycerol <=> ADP + Phosphatidate (R02240, EC 2.7.1.107). Catalysed by diacylglycerol kinase (ATP): 103969072, 103972452, 103976566, 103977092, 103986345, 103986904, 103987997, 103991944, 103998417, 108951256.
Links 1,2-Diacyl-sn-glycerol and Triacylglycerol. Phospholipid + 1,2-Diacyl-sn-glycerol <=> Lysophospholipid + Triacylglycerol (R05333, EC 2.3.1.158). Catalysed by phospholipid:diacylglycerol acyltransferase: 103977610, 103998045.
Links Triacylglycerol and 1,2-Diacyl-sn-glycerol. Triacylglycerol + CoA <=> 1,2-Diacyl-sn-glycerol + Acyl-CoA (R02251, EC 2.3.1.20). Catalysed by diacylglycerol O-acyltransferase 1: 103968850, 103999268; diacylglycerol O-acyltransferase 2, plant: 103974567, 103985395; diacylglycerol O-acyltransferase 3, plant: 103976067, 103997129; diacylglycerol/phytol O-acyltransferase: 103972414, 103994870.
Links 1,2-Diacyl-sn-glycerol and Sulfoquinovosyldiacylglycerol. UDP-6-sulfoquinovose + 1,2-Diacyl-sn-glycerol <=> Sulfoquinovosyldiacylglycerol + UDP (R06867). Catalysed by sulfoquinovosyltransferase: 103990199, 103991690.
Phosphatidylcholine <=> (9Z,12Z,15Z)-Octadecatrienoic acid. Phosphatidylcholine + H2O <=> 1-Acyl-sn-glycero-3-phosphocholine + (9Z,12Z,15Z)-Octadecatrienoic acid (R07859, EC 3.1.1.4). Catalysed by secretory phospholipase A2: 103969212, 103973318, 103991442; TAG lipase / steryl ester hydrolase / phospholipase A2 / LPA acyltransferase: 103978287.
Phosphatidylcholine <=> (9Z,12Z,15Z)-Octadecatrienoic acid. Phosphatidylcholine + H2O <=> 2-Acyl-sn-glycero-3-phosphocholine + (9Z,12Z,15Z)-Octadecatrienoic acid (R07860, EC 3.1.1.32). Catalysed by phospholipase A1: 103990227, 103995251; phospholipase A1: 103971113, 103971400.
Phosphatidylethanolamine <=> 1,2-Diacyl-sn-glycerol. Phosphatidylethanolamine + H2O <=> 1,2-Diacyl-sn-glycerol + Ethanolamine phosphate (R02052, EC 3.1.4.3). Catalysed by phospholipase C: 103971098, 103975225, 103993414, 103994584, 103995036, 103999601, 104000685.
Phosphatidyl-N-methylethanolamine <=> Phosphatidyl-N-dimethylethanolamine. S-Adenosyl-L-methionine + Phosphatidyl-N-methylethanolamine <=> S-Adenosyl-L-homocysteine + Phosphatidyl-N-dimethylethanolamine (R03424, EC 2.1.1.71). Catalysed by phosphatidyl-N-methylethanolamine N-methyltransferase: 103983929.
Phosphatidyl-N-dimethylethanolamine <=> Phosphatidylcholine. S-Adenosyl-L-methionine + Phosphatidyl-N-dimethylethanolamine <=> S-Adenosyl-L-homocysteine + Phosphatidylcholine (R01320, EC 2.1.1.71). Catalysed by phosphatidyl-N-methylethanolamine N-methyltransferase: 103983929.
Phosphatidylethanolamine <=> 1,2-Diacyl-sn-glycerol. CDP-ethanolamine + 1,2-Diacyl-sn-glycerol <=> CMP + Phosphatidylethanolamine (R02057, EC 2.7.8.1). Catalysed by ethanolaminephosphotransferase: 103970076, 103978313.
Phosphatidylserine <=> Phosphatidylethanolamine. Phosphatidylethanolamine + L-Serine <=> Phosphatidylserine + Ethanolamine (R07376, EC 2.7.8.29). Catalysed by phosphatidylserine synthase 2: 103968743, 103974222, 103979244, 103987383.
ADP <=> ATP. ATP + NDP <=> ADP + Nucleoside triphosphate (R00331, EC 2.7.4.6). Catalysed by nucleoside-diphosphate kinase: 103972182, 103973985, 103980377, 103985851, 103988432, 103994607.
L-Ornithine <=> L-Glutamate 5-semialdehyde. L-Ornithine + 2-Oxoglutarate <=> L-Glutamate 5-semialdehyde + L-Glutamate (R00667, EC 2.6.1.13). Catalysed by ornithine--oxo-acid transaminase: 103969487, 135625450.
L-Glutamate 5-semialdehyde <=> L-Glutamyl 5-phosphate. L-Glutamate 5-semialdehyde + Orthophosphate + NADP+ <=> L-Glutamyl 5-phosphate + NADPH + H+ (R03313, EC 1.2.1.41). Catalysed by delta-1-pyrroline-5-carboxylate synthetase: 103994027, 103999638.
N-Acetyl-L-glutamate 5-semialdehyde <=> N-Acetyl-L-glutamate 5-phosphate. N-Acetyl-L-glutamate 5-semialdehyde + Orthophosphate + NADP+ <=> N-Acetyl-L-glutamate 5-phosphate + NADPH + H+ (R03443, EC 1.2.1.38). Catalysed by N-acetyl-gamma-glutamyl-phosphate reductase: 103969471.
N-Methylputrescine <=> 1-Methylpyrrolinium. N-Methylputrescine + Oxygen + H+ <=> 1-Methylpyrrolinium + Hydrogen peroxide + Ammonia (R04027, EC 1.4.3.21). Catalysed by primary-amine oxidase: 103968460, 103987137, 103987620, 103993259, 103993955, 103994655, 103995027, 103997609.
S-Adenosylmethioninamine + Putrescine <=> Spermidine. S-Adenosylmethioninamine + Putrescine <=> 5'-Methylthioadenosine + Spermidine (R01920, EC 2.5.1.16). Catalysed by spermidine synthase: 103972693, 103980744, 103981537, 103993837, 103996309.
sn-Glycerol 3-phosphate <=> Glycerone phosphate. sn-Glycerol 3-phosphate + NAD+ <=> Glycerone phosphate + NADH + H+ (R00842, EC 1.1.1.8). Catalysed by glycerol-3-phosphate dehydrogenase (NAD+): 103970505, 103980461, 103981079, 103993399, 103996733.
sn-Glycerol 3-phosphate <=> Glycerone phosphate. sn-Glycerol 3-phosphate + FAD <=> Glycerone phosphate + FADH2 (R00848, EC 1.1.5.3). Catalysed by glycerol-3-phosphate dehydrogenase: 103971678, 135626539.
sn-Glycerol 3-phosphate <=> 1-Acyl-sn-glycerol 3-phosphate. sn-Glycerol 3-phosphate + Acyl-CoA <=> 1-Acyl-sn-glycerol 3-phosphate + CoA (R00851, EC 2.3.1.15). Catalysed by glycerol-3-phosphate O-acyltransferase 3/4: 103971995, 103985631; glycerol-3-phosphate acyltransferase: 103968957, 103971606, 103973491, 103975380, 103978469, 103978575, 103978930, 103979561, 103980045, 103986489, 103990170, 103991086, 103993697, 103996144, 104000892.
sn-Glycerol 3-phosphate <=> 2-Acyl-sn-glycerol 3-phosphate. sn-Glycerol 3-phosphate + Acyl-CoA <=> 2-Acyl-sn-glycerol 3-phosphate + CoA (R06872, EC 2.3.1.198). Catalysed by glycerol-3-phosphate acyltransferase: 103968957, 103971606, 103973491, 103975380, 103978469, 103978575, 103978930, 103979561, 103980045, 103986489, 103990170, 103991086, 103993697, 103996144, 104000892.
D-Ribulose 5-phosphate <=> D-Xylulose 5-phosphate (R01529, EC 5.1.3.1). Catalysed by ribulose-phosphate 3-epimerase: 103971533, 103976730, 103987492.
4-Hydroxy-3-polyprenylbenzoate <=> 3,4-Dihydroxy-5-polyprenylbenzoate. 4-Hydroxy-3-polyprenylbenzoate + 2 Reduced [2Fe-2S] ferredoxin + Oxygen + 2 H+ <=> 3,4-Dihydroxy-5-polyprenylbenzoate + 2 Oxidized [2Fe-2S] ferredoxin + H2O (R08770, EC 1.14.15.45). Catalysed by 4-hydroxy-3-polyprenylbenzoate 5-hydroxylase / 2-methoxy-6-polyprenylphenol 4-hydroxylase: 103986377.
3,4-Dihydroxy-5-polyprenylbenzoate <=> 3-Methoxy-4-hydroxy-5-polyprenylbenzoate. 3,4-Dihydroxy-5-polyprenylbenzoate + S-Adenosyl-L-methionine <=> 3-Methoxy-4-hydroxy-5-polyprenylbenzoate + S-Adenosyl-L-homocysteine (R08771, EC 2.1.1.114). Catalysed by polyprenyldihydroxybenzoate methyltransferase / 3-demethylubiquinol 3-O-methyltransferase: 103997549.
3-Methoxy-4-hydroxy-5-polyprenylbenzoate <=> 2-Polyprenyl-6-methoxyphenol. 3-Methoxy-4-hydroxy-5-polyprenylbenzoate <=> 2-Polyprenyl-6-methoxyphenol + CO2 (R08772, EC 4.1.1.130). Catalysed by 4-hydroxy-3-methoxy-5-polyprenylbenzoate decarboxylase: 103980675.
2-Polyprenyl-6-methoxyphenol <=> 2-Polyprenyl-6-methoxy-1,4-benzoquinone. 2-Polyprenyl-6-methoxyphenol + Oxygen <=> 2-Polyprenyl-6-methoxy-1,4-benzoquinone + H2O (R08773, EC 1.14.13.-). Catalysed by 4-hydroxy-3-polyprenylbenzoate 5-hydroxylase / 2-methoxy-6-polyprenylphenol 4-hydroxylase: 103986377.
2-Polyprenyl-6-methoxy-1,4-benzoquinone <=> 2-Polyprenyl-3-methyl-6-methoxy-1,4-benzoquinone. 2-Polyprenyl-6-methoxy-1,4-benzoquinone + S-Adenosyl-L-methionine <=> 2-Polyprenyl-3-methyl-6-methoxy-1,4-benzoquinone + S-Adenosyl-L-homocysteine (R08774). Catalysed by 2-methoxy-6-polyprenyl-1,4-benzoquinol methylase: 103992566, 135585048.
2-Polyprenyl-3-methyl-5-hydroxy-6-methoxy-1,4-benzoquinone <=> Ubiquinone. 2-Polyprenyl-3-methyl-5-hydroxy-6-methoxy-1,4-benzoquinone + S-Adenosyl-L-methionine <=> Ubiquinone + S-Adenosyl-L-homocysteine (R08781, EC 2.1.1.64). Catalysed by polyprenyldihydroxybenzoate methyltransferase / 3-demethylubiquinol 3-O-methyltransferase: 103997549.
D-Fructose 6-phosphate <=> D-Fructose 1,6-bisphosphate. ATP + D-Fructose 6-phosphate <=> ADP + D-Fructose 1,6-bisphosphate (R00756, EC 2.7.1.11). Catalysed by 6-phosphofructokinase 1: 103974158, 103975363, 103980383, 103980923, 103985498, 103987723, 103991404, 103991413, 103991594, 103998455.
D-Fructose 1,6-bisphosphate <=> Glycerone phosphate + D-Glyceraldehyde 3-phosphate (R01068, EC 4.1.2.13). Catalysed by fructose-bisphosphate aldolase, class I: 103974221, 103977957, 103985718, 103986422, 103987382, 103988094, 103993470, 103993581, 103994126, 103994827.
D-Glyceraldehyde 3-phosphate <=> Glycerone phosphate (R01015, EC 5.3.1.1). Catalysed by triosephosphate isomerase (TIM): 103972304, 103978717, 103986138, 103996843, 103998826.
D-Glyceraldehyde 3-phosphate <=> 3-Phospho-D-glyceroyl phosphate. D-Glyceraldehyde 3-phosphate + Orthophosphate + NAD+ <=> 3-Phospho-D-glyceroyl phosphate + NADH + H+ (R01061, EC 1.2.1.12). Catalysed by glyceraldehyde 3-phosphate dehydrogenase (phosphorylating): 103970728, 103971108, 103971849, 103974405, 103983714, 103986429, 103990730, 103995602, 103996744.
D-Glyceraldehyde 3-phosphate + D-Fructose 6-phosphate <=> D-Erythrose 4-phosphate + D-Xylulose 5-phosphate. D-Fructose 6-phosphate + D-Glyceraldehyde 3-phosphate <=> D-Erythrose 4-phosphate + D-Xylulose 5-phosphate (R01067, EC 2.2.1.1). Catalysed by transketolase: 103977924, 103993252, 103998561.
D-Glyceraldehyde 3-phosphate + Sedoheptulose 7-phosphate <=> D-Xylulose 5-phosphate + D-Ribose 5-phosphate. Sedoheptulose 7-phosphate + D-Glyceraldehyde 3-phosphate <=> D-Ribose 5-phosphate + D-Xylulose 5-phosphate (R01641, EC 2.2.1.1). Catalysed by transketolase: 103977924, 103993252, 103998561.
D-Ribose 5-phosphate <=> 5-Phospho-alpha-D-ribose 1-diphosphate. ATP + D-Ribose 5-phosphate <=> AMP + 5-Phospho-alpha-D-ribose 1-diphosphate (R01049, EC 2.7.6.1). Catalysed by ribose-phosphate pyrophosphokinase: 103970663, 103975752, 103976993.
D-Ribose 5-phosphate <=> D-Ribulose 5-phosphate (R01056, EC 5.3.1.6). Catalysed by ribose 5-phosphate isomerase A: 103979932, 103980148, 103980774, 103981170, 103981703, 103981704, 103993967, 103997312, 103997566.
D-Glyceraldehyde 3-phosphate + Sedoheptulose 7-phosphate <=> D-Erythrose 4-phosphate + D-Fructose 6-phosphate. Sedoheptulose 7-phosphate + D-Glyceraldehyde 3-phosphate <=> D-Erythrose 4-phosphate + D-Fructose 6-phosphate (R08575, EC 2.2.1.2). Catalysed by transaldolase: 103970339, 103976773, 103989923.
D-Fructose 6-phosphate <=> D-Fructose 1,6-bisphosphate. D-Fructose 1,6-bisphosphate + H2O <=> D-Fructose 6-phosphate + Orthophosphate (R00762, EC 3.1.3.11). Catalysed by fructose-1,6-bisphosphatase I: 103971774, 103983641, 103993558, 103999644.
D-Fructose 6-phosphate <=> D-Fructose 1,6-bisphosphate. Diphosphate + D-Fructose 6-phosphate <=> Orthophosphate + D-Fructose 1,6-bisphosphate (R00764, EC 2.7.1.90). Catalysed by diphosphate-dependent phosphofructokinase: 103973001, 103977628, 103977933, 103990863, 103992387, 103995290, 103995890, 103997707.
2-Oxoadipate <=> Glutaryl-CoA. 2-Oxoadipate + CoA + NAD+ <=> Glutaryl-CoA + CO2 + NADH + H+ (R01933, EC 1.2.1.-). Catalysed by dihydrolipoyl dehydrogenase: 103969606, 103971435, 103978010, 103995590, 135598635, 135607318, 135626359; 2-oxoglutarate dehydrogenase E2 component (dihydrolipoamide succinyltransferase): 103974523, 103979443, 103996643, 135583176.
L-2-Aminoadipate 6-semialdehyde <=> N6-(L-1,3-Dicarboxypropyl)-L-lysine. N6-(L-1,3-Dicarboxypropyl)-L-lysine + NAD+ + H2O <=> L-Glutamate + L-2-Aminoadipate 6-semialdehyde + NADH + H+ (R02313, EC 1.5.1.9). Catalysed by alpha-aminoadipic semialdehyde synthase: 103969029.
N6-(L-1,3-Dicarboxypropyl)-L-lysine <=> L-Lysine. N6-(L-1,3-Dicarboxypropyl)-L-lysine + NADP+ + H2O <=> L-Lysine + 2-Oxoglutarate + NADPH + H+ (R00716, EC 1.5.1.8). Catalysed by alpha-aminoadipic semialdehyde synthase: 103969029.
L-2-Aminoadipate <=> L-2-Aminoadipate 6-semialdehyde. L-2-Aminoadipate 6-semialdehyde + NAD+ + H2O <=> L-2-Aminoadipate + NADH + H+ (R03102, EC 1.2.1.31). Catalysed by aldehyde dehydrogenase family 7 member A1: 103995197, 135619775.
L-2-Aminoadipate <=> L-2-Aminoadipate 6-semialdehyde. L-2-Aminoadipate 6-semialdehyde + NADP+ + H2O <=> L-2-Aminoadipate + NADPH + H+ (R03103, EC 1.2.1.31). Catalysed by aldehyde dehydrogenase family 7 member A1: 103995197, 135619775.
Gibberellin A12 <=> Gibberellin A53 (R06329). Catalysed by gibberellin 13-oxidase: 103989664.
Indole <=> L-Tryptophan. L-Serine + Indole <=> L-Tryptophan + H2O (R00674, EC 4.2.1.20). Catalysed by tryptophan synthase alpha chain: 103974153, 103995120, 103997571, 104000370; tryptophan synthase beta chain: 103980825; tryptophan synthase beta chain: 103972694, 135605439.
S-Adenosyl-L-methionine <=> S-Adenosylmethioninamine. S-Adenosyl-L-methionine + H+ <=> S-Adenosylmethioninamine + CO2 (R00178, EC 4.1.1.50). Catalysed by S-adenosylmethionine decarboxylase: 103972457, 103976912, 103979062, 103985356, 103986906, 103992286, 103997854, 103998313.
Gibberellin A9 <=> Gibberellin A51. Gibberellin A9 + 2-Oxoglutarate + Oxygen <=> Gibberellin A51 + Succinate + CO2 (R06337, EC 1.14.11.13). Catalysed by gibberellin 2beta-dioxygenase: 103968878, 103971411, 103973286, 103980046, 103981491, 103988738, 103989180, 103991620, 103994354, 103996129, 103997097, 103997678, 103998568, 104000953.
Gibberellin A51 <=> Gibberellin A51-catabolite (R06343, EC 1.14.11.13). Catalysed by gibberellin 2beta-dioxygenase: 103968878, 103971411, 103973286, 103980046, 103981491, 103988738, 103989180, 103991620, 103994354, 103996129, 103997097, 103997678, 103998568, 104000953.
L-Arginine <=> Urea + L-Ornithine. L-Arginine + H2O <=> L-Ornithine + Urea (R00551, EC 3.5.3.1). Catalysed by arginase: 103981941, 103984942.
L-Arginine <=> Agmatine. L-Arginine <=> Agmatine + CO2 (R00566, EC 4.1.1.19). Catalysed by arginine decarboxylase: 103970816, 103977732, 103978949, 103998556, 104000467.
Agmatine <=> N-Carbamoylputrescine. Agmatine + H2O <=> N-Carbamoylputrescine + Ammonia (R01416, EC 3.5.3.12). Catalysed by agmatine deiminase: 103999259, 135580925.
Isocitrate <=> 2-Oxoglutarate. Isocitrate + NAD+ <=> 2-Oxoglutarate + CO2 + NADH + H+ (R00709, EC 1.1.1.41). Catalysed by isocitrate dehydrogenase (NAD+): 103974592, 103976802, 103989292, 103997179, 104000275, 135614760, 135622710.
Isocitrate <=> Oxalosuccinate. Isocitrate + NADP+ <=> Oxalosuccinate + NADPH + H+ (R01899, EC 1.1.1.42). Catalysed by isocitrate dehydrogenase: 103972343, 103976616, 103980394, 103989910, 103991634, 135606323.
Oxalosuccinate <=> 2-Oxoglutarate. Oxalosuccinate <=> 2-Oxoglutarate + CO2 (R00268, EC 1.1.1.42). Catalysed by isocitrate dehydrogenase: 103972343, 103976616, 103980394, 103989910, 103991634, 135606323.
(S)-Malate <=> Fumarate. (S)-Malate <=> Fumarate + H2O (R01082, EC 4.2.1.2). Catalysed by fumarate hydratase, class II: 103972052, 135626743.
D-Glucose 1-phosphate <=> ADP-glucose. ADP-glucose + H2O <=> AMP + D-Glucose 1-phosphate (R00951, EC 3.6.1.21). Catalysed by ADP-sugar diphosphatase: 103983251, 135610738.
D-Glucose 1-phosphate <=> alpha-D-Glucose 6-phosphate (R00959, EC 5.4.2.2). Catalysed by phosphoglucomutase: 103976168, 103994987, 103995810.
alpha-D-Glucose 6-phosphate <=> beta-D-Glucose 6-phosphate (R02739, EC 5.1.3.15, 5.3.1.9). Catalysed by glucose-6-phosphate 1-epimerase: 103977261, 103980273, 103989629, 103992828, 103995722, 103995797, 103997879; glucose-6-phosphate isomerase: 103969164, 103969976, 103990322, 103997978.
beta-D-Glucose 6-phosphate <=> D-Glucono-1,5-lactone 6-phosphate. beta-D-Glucose 6-phosphate + NADP+ <=> D-Glucono-1,5-lactone 6-phosphate + NADPH + H+ (R02736, EC 1.1.1.363, 1.1.1.49). Catalysed by glucose-6-phosphate 1-dehydrogenase: 103970427, 103987991, 103989311, 103993794, 103996001, 103997189, 104000681.
D-Glucono-1,5-lactone 6-phosphate <=> 6-Phospho-D-gluconate. D-Glucono-1,5-lactone 6-phosphate + H2O <=> 6-Phospho-D-gluconate (R02035, EC 3.1.1.31). Catalysed by 6-phosphogluconolactonase: 103971013, 103981431, 103992924, 103996610.
6-Phospho-D-gluconate <=> D-Ribulose 5-phosphate. 6-Phospho-D-gluconate + NADP+ <=> D-Ribulose 5-phosphate + CO2 + NADPH + H+ (R01528, EC 1.1.1.44). Catalysed by 6-phosphogluconate dehydrogenase: 103973250, 103975241, 103978425, 103983842.
6-Phospho-D-gluconate <=> D-Ribulose 5-phosphate. 6-Phospho-D-gluconate + NAD+ <=> D-Ribulose 5-phosphate + CO2 + NADH + H+ (R10221, EC 1.1.1.343). Catalysed by 6-phosphogluconate dehydrogenase: 103973250, 103975241, 103978425, 103983842.
beta-D-Glucose 6-phosphate <=> D-Glucono-1,5-lactone 6-phosphate. beta-D-Glucose 6-phosphate + NAD+ <=> D-Glucono-1,5-lactone 6-phosphate + NADH + H+ (R10907, EC 1.1.1.363). Catalysed by glucose-6-phosphate 1-dehydrogenase: 103970427, 103987991, 103989311, 103993794, 103996001, 103997189, 104000681.
alpha-D-Glucose 6-phosphate <=> beta-D-Fructose 6-phosphate (R02740, EC 5.3.1.9). Catalysed by glucose-6-phosphate isomerase: 103969164, 103969976, 103990322, 103997978.
alpha-D-Glucose 6-phosphate <=> D-Fructose 6-phosphate (R13199, EC 5.3.1.9). Catalysed by glucose-6-phosphate isomerase: 103969164, 103969976, 103990322, 103997978.
D-Glucose 1-phosphate <=> D-Glucose 6-phosphate (R08639, EC 5.4.2.2). Catalysed by phosphoglucomutase: 103976168, 103994987, 103995810.
D-Glucose 6-phosphate <=> D-Glucose. ATP + D-Glucose <=> ADP + D-Glucose 6-phosphate (R00299, EC 2.7.1.1). Catalysed by hexokinase: 103970509, 103974858, 103978458, 103979715, 103988247, 103988590, 103989133, 103995938, 103996098.
D-Gluconic acid <=> 6-Phospho-D-gluconate. ATP + D-Gluconic acid <=> ADP + 6-Phospho-D-gluconate (R01737, EC 2.7.1.12). Catalysed by gluconokinase: 103984901.
D-Glucose 6-phosphate <=> D-Fructose 6-phosphate (R00771, EC 5.3.1.9). Catalysed by glucose-6-phosphate isomerase: 103969164, 103969976, 103990322, 103997978.
D-Glucose 6-phosphate <=> 1D-myo-Inositol 3-phosphate (R07324, EC 5.5.1.4). Catalysed by myo-inositol-1-phosphate synthase: 103973969, 103974254, 103991485.
1D-myo-Inositol 3-phosphate <=> myo-Inositol. 1D-myo-Inositol 3-phosphate + H2O <=> myo-Inositol + Orthophosphate (R01187, EC 3.1.3.25). Catalysed by myo-inositol-1(or 4)-monophosphatase: 103972426, 135626992; inositol-phosphate phosphatase / L-galactose 1-phosphate phosphatase: 103986548; inositol-phosphate phosphatase / L-galactose 1-phosphate phosphatase / histidinol-phosphatase: 103994951.
1D-myo-Inositol 3-phosphate <=> myo-Inositol. ATP + myo-Inositol <=> ADP + 1D-myo-Inositol 3-phosphate (R07279, EC 2.7.1.64). Catalysed by 1D-myo-inositol 3-kinase: 103980860, 103981456.
Starch <=> D-Glucose 1-phosphate. Starch + Orthophosphate <=> Amylose + D-Glucose 1-phosphate (R02111, EC 2.4.1.1). Catalysed by glycogen phosphorylase: 103982170, 103990191; 4-alpha-glucanotransferase: 103976721, 103977700.
Starch <=> Maltose + Dextrin. Starch <=> Dextrin + Maltose (R02112, EC 3.2.1.1, 3.2.1.2). Catalysed by alpha-amylase: 103969994, 103977553, 103984247, 103992212, 103993091, 103993185, 103993557, 103993886; beta-amylase: 103972058, 103974191, 103975580, 103978669, 103981958, 103983160, 103984666, 103987069, 103991375, 103994597, 104000313.
Maltodextrin <=> Maltose. Maltodextrin + H2O <=> Maltose (R11262, EC 3.2.1.1, 3.2.1.2). Catalysed by alpha-amylase: 103969994, 103977553, 103984247, 103992212, 103993091, 103993185, 103993557, 103993886; beta-amylase: 103972058, 103974191, 103975580, 103978669, 103981958, 103983160, 103984666, 103987069, 103991375, 103994597, 104000313.
alpha,alpha-Trehalose <=> D-Glucose. alpha,alpha-Trehalose + H2O <=> 2 D-Glucose (R00010, EC 3.2.1.28). Catalysed by alpha,alpha-trehalase: 103982784, 135610992.
Naringenin <=> Eriodictyol. Naringenin + [Reduced NADPH---hemoprotein reductase] + Oxygen <=> Eriodictyol + [Oxidized NADPH---hemoprotein reductase] + H2O (R02442, EC 1.14.14.81, 1.14.14.82). Catalysed by flavonoid 3'-monooxygenase: 103979831, 135608490; flavonoid 3',5'-hydroxylase: 103970890, 103971552, 103973791, 103974749, 103993499, 103993746, 103998211, 104000770, 108951142.
Eriodictyol <=> Taxifolin. Eriodictyol + 2-Oxoglutarate + Oxygen <=> Taxifolin + Succinate + CO2 (R03640, EC 1.14.11.9). Catalysed by naringenin 3-dioxygenase: 103970367, 103992006, 135605321.
Taxifolin <=> Quercetin. Taxifolin + 2-Oxoglutarate + Oxygen <=> Quercetin + Succinate + CO2 + H2O (R02160, EC 1.14.20.6). Catalysed by flavonol synthase: 103969181, 103969182, 103977541, 103995223.
Isoquercitrin <=> Rutin. Isoquercitrin + UDP-L-rhamnose <=> Rutin + UDP (R04900, EC 2.4.1.159). Catalysed by flavonol-3-O-glucoside L-rhamnosyltransferase: 103997158, 135622692.
Quercetin <=> Myricetin. Quercetin + [Reduced NADPH---hemoprotein reductase] + Oxygen <=> Myricetin + [Oxidized NADPH---hemoprotein reductase] + H2O (R10258, EC 1.14.14.81). Catalysed by flavonoid 3',5'-hydroxylase: 103970890, 103971552, 103973791, 103974749, 103993499, 103993746, 103998211, 104000770, 108951142.
Taxifolin <=> Dihydromyricetin. Taxifolin + [Reduced NADPH---hemoprotein reductase] + Oxygen <=> Dihydromyricetin + [Oxidized NADPH---hemoprotein reductase] + H2O (R03639, EC 1.14.14.81). Catalysed by flavonoid 3',5'-hydroxylase: 103970890, 103971552, 103973791, 103974749, 103993499, 103993746, 103998211, 104000770, 108951142.
Dihydromyricetin <=> Myricetin. Dihydromyricetin + 2-Oxoglutarate + Oxygen <=> Myricetin + Succinate + CO2 + H2O (R06539, EC 1.14.20.6). Catalysed by flavonol synthase: 103969181, 103969182, 103977541, 103995223.
Eriodictyol <=> Pentahydroxyflavanone. Eriodictyol + [Reduced NADPH---hemoprotein reductase] + Oxygen <=> Pentahydroxyflavanone + [Oxidized NADPH---hemoprotein reductase] + H2O (R04902, EC 1.14.14.81). Catalysed by flavonoid 3',5'-hydroxylase: 103970890, 103971552, 103973791, 103974749, 103993499, 103993746, 103998211, 104000770, 108951142.
Pentahydroxyflavanone <=> Dihydromyricetin. Pentahydroxyflavanone + 2-Oxoglutarate + Oxygen <=> Dihydromyricetin + Succinate + CO2 (R05039, EC 1.14.11.9). Catalysed by naringenin 3-dioxygenase: 103970367, 103992006, 135605321.
Apigenin <=> Luteolin. Apigenin + [Reduced NADPH---hemoprotein reductase] + Oxygen <=> Luteolin + [Oxidized NADPH---hemoprotein reductase] + H2O (R06537, EC 1.14.14.81, 1.14.14.82). Catalysed by flavonoid 3'-monooxygenase: 103979831, 135608490; flavonoid 3',5'-hydroxylase: 103970890, 103971552, 103973791, 103974749, 103993499, 103993746, 103998211, 104000770, 108951142.
O-Succinyl-L-homoserine <=> Succinate + L-Cystathionine. O-Succinyl-L-homoserine + L-Cysteine <=> L-Cystathionine + Succinate (R03260, EC 2.5.1.48). Catalysed by cystathionine gamma-synthase: 103987493, 103991346.

The pathway described above: Biosynthesis of secondary metabolites - Musa acuminata (dessert banana)
KEGG pathway mus01110
